One subsystem of AGORA2 Staphylococcus lugdunensis N920143, a genome-scale metabolic model of Staphylococcus lugdunensis N920143, version 2.01: 4 reactions and 6 genes.

reaction | equation | compartment | EC | gene rule | PMID
Adenine Phosphoribosyltransferase | Adenine + 5-Phospho-alpha-D-ribose 1-diphosphate -> AMP + Diphosphate | cytosol | 2.4.2.7, 2.4.2.8 | AL499_RS00795 [WP_002458930.1] or SLUG_RS06490 | -
Guanine Phosphoribosyltransferase | Guanine + 5-Phospho-alpha-D-ribose 1-diphosphate -> GMP + Diphosphate | cytosol | 2.4.2.22, 2.4.2.7, 2.4.2.8 | SLUG_RS11605 | -
Hypoxanthine Phosphoribosyltransferase (Hypoxanthine) | Hypoxanthine + 5-Phospho-alpha-D-ribose 1-diphosphate -> IMP + Diphosphate | cytosol | 2.4.2.8 | SLUG_RS11605 | -
uracil phosphoribosyltransferase | 5-Phospho-alpha-D-ribose 1-diphosphate + uracil -> Diphosphate + UMP | cytosol | 2.4.2.9 | SLUG_RS08540 and (SLUG_RS08540 or upp [WP_002461237.1] or SLUG_RS04675) | -

Genes: AL499_RS00795, SLUG_RS06490, SLUG_RS11605, SLUG_RS08540, upp, SLUG_RS04675

Subsystem: Nucleotide salvage pathway